A KEGG organism pathway
Organism: Zootermopsis nevadensis (dampwood termite) (Eukaryotes > Animals > Insects > other Insecta) (part 7 of 9)
The steps and any description are KEGG's general ones. This genome's genes are matched to them by orthology.

[Further reactions]
myo-Inositol <=> 2,4,6/3,5-Pentahydroxycyclohexanone. myo-Inositol + NAD+ <=> 2,4,6/3,5-Pentahydroxycyclohexanone + NADH + H+ (R01183, EC 1.1.1.18). Catalysed by myo-inositol 2-dehydrogenase / D-chiro-inositol 1-dehydrogenase: 110834887, 110834895.
myo-Inositol + CDP-diacylglycerol <=> 1-Phosphatidyl-D-myo-inositol. CDP-diacylglycerol + myo-Inositol <=> CMP + 1-Phosphatidyl-D-myo-inositol (R01802, EC 2.7.8.11). Catalysed by CDP-diacylglycerol--inositol 3-phosphatidyltransferase: Pis (110836583).
1-Phosphatidyl-D-myo-inositol <=> 1-Phosphatidyl-1D-myo-inositol 3-phosphate. ATP + 1-Phosphatidyl-D-myo-inositol <=> ADP + 1-Phosphatidyl-1D-myo-inositol 3-phosphate (R03362, EC 2.7.1.137, 2.7.1.154). Catalysed by phosphatidylinositol 3-kinase: Pi3K59F (110837047); phosphatidylinositol-4-phosphate 3-kinase: Pi3K68D (110830244).
1-Phosphatidyl-D-myo-inositol <=> 1-Phosphatidyl-1D-myo-inositol 3-phosphate. 1-Phosphatidyl-1D-myo-inositol 3-phosphate + H2O <=> 1-Phosphatidyl-D-myo-inositol + Orthophosphate (R03363, EC 3.1.3.67). Catalysed by phosphatidylinositol-3,4,5-trisphosphate 3-phosphatase and dual-specificity protein phosphatase PTEN: Pten (110831106).
1-Phosphatidyl-D-myo-inositol <=> 1-Phosphatidyl-1D-myo-inositol 4-phosphate. 1-Phosphatidyl-1D-myo-inositol 4-phosphate + H2O <=> 1-Phosphatidyl-D-myo-inositol + Orthophosphate (R11680, EC 3.1.3.-). Catalysed by phosphatidylinositol 4-phosphatase: Sac1 (110829178); phosphatidylinositol 4-phosphatase: sp3 (110830214).
1-Phosphatidyl-1D-myo-inositol 4-phosphate <=> 1-Phosphatidyl-D-myo-inositol 4,5-bisphosphate. 1-Phosphatidyl-D-myo-inositol 4,5-bisphosphate + H2O <=> 1-Phosphatidyl-1D-myo-inositol 4-phosphate + Orthophosphate (R04404, EC 3.1.3.36). Catalysed by inositol polyphosphate 5-phosphatase INPP5B/F: Ocrl (110835651); inositol polyphosphate 5-phosphatase INPP5E: INPP5E (110827627); synaptojanin: Synj (110826578).
1-Phosphatidyl-1D-myo-inositol 4-phosphate <=> 1-Phosphatidyl-1D-myo-inositol 3,4-bisphosphate. ATP + 1-Phosphatidyl-1D-myo-inositol 4-phosphate <=> ADP + 1-Phosphatidyl-1D-myo-inositol 3,4-bisphosphate (R05795, EC 2.7.1.154). Catalysed by phosphatidylinositol-4-phosphate 3-kinase: Pi3K68D.
(GlcN)1 (Ino(acyl)-P)1 (Man)3 (EtN)1 (P)1 <=> (GlcN)1 (Ino(acyl)-P)1 (Man)4 (EtN)1 (P)1. Dolichyl phosphate D-mannose + G00149 <=> Dolichyl phosphate + G00140 (R07129, EC 2.4.1.-). Catalysed by GPI mannosyltransferase 4: PIG-Z (110828005).
(GlcN)1 (Ino(acyl)-P)1 (Man)4 (EtN)1 (P)1 <=> (GlcN)1 (Ino(acyl)-P)1 (Man)4 (EtN)2 (P)2. Phosphatidylethanolamine + G00140 <=> 1,2-Diacyl-sn-glycerol + G00141 (R05923, EC 2.7.-.-). Catalysed by GPI ethanolamine phosphate transferase 3 subunit O: PIG-O.
(GlcN)1 (Ino(acyl)-P)1 (Man)4 (EtN)2 (P)2 <=> (GlcN)1 (Ino(acyl)-P)1 (Man)4 (EtN)3 (P)3. Phosphatidylethanolamine + G00141 <=> 1,2-Diacyl-sn-glycerol + G00151 (R05924, EC 2.7.-.-). Catalysed by ethanolamine phosphate transferase 2 subunit G: PIG-G.
2-Polyprenyl-6-methoxyphenol <=> 2-Polyprenyl-6-methoxy-1,4-benzoquinone. 2-Polyprenyl-6-methoxyphenol + Oxygen <=> 2-Polyprenyl-6-methoxy-1,4-benzoquinone + H2O (R08773, EC 1.14.13.-). Catalysed by 4-hydroxy-3-polyprenylbenzoate 5-hydroxylase / 2-methoxy-6-polyprenylphenol 4-hydroxylase: Coq6.
2-Polyprenyl-6-methoxy-1,4-benzoquinone <=> 2-Polyprenyl-3-methyl-6-methoxy-1,4-benzoquinone. 2-Polyprenyl-6-methoxy-1,4-benzoquinone + S-Adenosyl-L-methionine <=> 2-Polyprenyl-3-methyl-6-methoxy-1,4-benzoquinone + S-Adenosyl-L-homocysteine (R08774). Catalysed by 2-methoxy-6-polyprenyl-1,4-benzoquinol methylase: Coq5.
2-Polyprenyl-3-methyl-6-methoxy-1,4-benzoquinone <=> 2-Polyprenyl-3-methyl-5-hydroxy-6-methoxy-1,4-benzoquinone. 2-Polyprenyl-3-methyl-6-methoxy-1,4-benzoquinone + Reduced acceptor + Oxygen <=> 2-Polyprenyl-3-methyl-5-hydroxy-6-methoxy-1,4-benzoquinone + Acceptor + H2O (R08775, EC 1.14.13.-). Catalysed by 3-demethoxyubiquinol 3-hydroxylase: Coq7.
L-Homocysteine <=> L-Methionine. S-Methyl-L-methionine + L-Homocysteine <=> 2 L-Methionine (R11063, EC 2.1.1.10). Catalysed by homocysteine S-methyltransferase: 110828822.
Sucrose <=> D-Glucose + D-Fructose. Sucrose + H2O <=> D-Fructose + D-Glucose (R00801, EC 3.2.1.20). Catalysed by alpha-glucosidase: 110832399, 110840723; lysosomal alpha-glucosidase: 110834052, 110836715.
alpha,alpha-Trehalose <=> D-Glucose. alpha,alpha-Trehalose + H2O <=> 2 D-Glucose (R00010, EC 3.2.1.28). Catalysed by alpha,alpha-trehalase: 110831726, 110835707, 110840071.
UDP-glucose <=> alpha,alpha'-Trehalose 6-phosphate. UDP-glucose + alpha-D-Glucose 6-phosphate <=> UDP + alpha,alpha'-Trehalose 6-phosphate (R02737, EC 2.4.1.15). Catalysed by trehalose 6-phosphate synthase/phosphatase: 110829753, Tps1 (110834545).
alpha,alpha'-Trehalose 6-phosphate <=> alpha,alpha-Trehalose. alpha,alpha'-Trehalose 6-phosphate + H2O <=> alpha,alpha-Trehalose + Orthophosphate (R02778, EC 3.1.3.12). Catalysed by trehalose 6-phosphate synthase/phosphatase: 110829753, Tps1.
Cellulose <=> Cellodextrin. Cellulose + H2O <=> Cellulose + Cellodextrin (R11307, EC 3.2.1.4). Catalysed by endoglucanase: 110832327, 110837462, 110837698, 110840536, 110840537, 110840538.
Cellodextrin <=> Cellobiose (R11308, EC 3.2.1.4). Catalysed by endoglucanase: 110832327, 110837462, 110837698, 110840536, 110840537, 110840538.
UDP-glucuronate <=> D-Glucuronate. UDP-glucuronate + H2O <=> UDP + D-Glucuronate (R08615, EC 2.4.1.17). Catalysed by glucuronosyltransferase: 110826506, 110828730, 110828731, 110828732, 110828733, 110828736, 110828749, 110829084, 110829089, 110836234, 110838720, 110840274, 110840275, 110841222.
D-Glucuronolactone <=> D-Glucarate. D-Glucuronolactone + NAD+ + 2 H2O <=> D-Glucarate + NADH + H+ (R02957, EC 1.2.1.3). Catalysed by aldehyde dehydrogenase (NAD+): 110826585, Aldh, 110838041, 110838054; aldehyde dehydrogenase family 7 member A1: Aldh7A1.
L-Arabitol <=> L-Arabinose. L-Arabitol + NAD+ <=> L-Arabinose + NADH + H+ (R01758, EC 1.1.1.21). Catalysed by aldehyde reductase: 110828519, 110840010.
L-Arabitol <=> L-Arabinose. L-Arabitol + NADP+ <=> L-Arabinose + NADPH + H+ (R01759, EC 1.1.1.21). Catalysed by aldehyde reductase: 110828519, 110840010.
(GlcNAc)3 (Man)3 (Asn)1 <=> (GlcNAc)3 (LFuc)1 (Man)3 (Asn)1. GDP-L-fucose + G00014 <=> GDP + G10770 (R09319, EC 2.4.1.68). Catalysed by glycoprotein 6-alpha-L-fucosyltransferase: FucT6.
(Gal)1 (GlcNAc)3 (LFuc)1 (Man)3 (Asn)1 <=> (Gal)1 (GlcNAc)2 (LFuc)1 (Man)3 (Asn)1. G13057 + H2O <=> N-Acetyl-D-glucosamine + G13058 (R09323, EC 3.2.1.52). Catalysed by hexosaminidase: 110827229, 110832420, 110837605, 110841344.
(GlcNAc)3 (LFuc)1 (Man)3 (Asn)1 <=> (GlcNAc)3 (LFuc)2 (Man)3. GDP-L-fucose + G10770 <=> GDP + G05477 (R11318, EC 2.4.1.214). Catalysed by glycoprotein 3-alpha-L-fucosyltransferase: FucTA (110832335).
(GlcNAc)3 (LFuc)2 (Man)3 <=> (GlcNAc)2 (LFuc)2 (Man)3 (Asn)1. G05477 + H2O <=> G10920 + N-Acetyl-D-glucosamine (R11317, EC 3.2.1.52). Catalysed by beta-hexosaminidase Fdl: fdl (110839088).
(GlcNAc)4 (Man)3 (Xyl)1 (Asn)1 <=> (GlcNAc)4 (LFuc)1 (Man)3 (Xyl)1 (Asn)1. GDP-L-fucose + G00179 <=> GDP + G13056 (R09318, EC 2.4.1.214). Catalysed by glycoprotein 3-alpha-L-fucosyltransferase: FucTA.
Indole-3-acetaldehyde <=> Indole-3-acetate. Indole-3-acetaldehyde + NAD+ + H2O <=> Indole-3-acetate + NADH + H+ (R02678, EC 1.2.1.3). Catalysed by aldehyde dehydrogenase (NAD+): 110826585, Aldh, 110838041, 110838054; aldehyde dehydrogenase family 7 member A1: Aldh7A1.
Formylanthranilate <=> Anthranilate. Formylanthranilate + H2O <=> Formate + Anthranilate (R00988, EC 3.5.1.9). Catalysed by arylformamidase: KFase.
L-Kynurenine <=> 4-(2-Aminophenyl)-2,4-dioxobutanoate. L-Kynurenine + 2-Oxoglutarate <=> 4-(2-Aminophenyl)-2,4-dioxobutanoate + L-Glutamate (R01956, EC 2.6.1.7). Catalysed by kynurenine---oxoglutarate transaminase / cysteine-S-conjugate beta-lyase / glutamine---phenylpyruvate transaminase: Kyat.
3-Hydroxyanthranilate <=> Cinnavalininate. 2 3-Hydroxyanthranilate + 4 Oxygen <=> Cinnavalininate + 2 Superoxide + 2 Hydrogen peroxide + 2 H+ (R02670, EC 1.11.1.6). Catalysed by catalase: Cat, 110839838, 110839839.
Nicotinate D-ribonucleotide <=> Nicotinate. Nicotinate D-ribonucleotide + Diphosphate + ADP + Orthophosphate <=> Nicotinate + 5-Phospho-alpha-D-ribose 1-diphosphate + ATP + H2O + H+ (R01724, EC 6.3.4.21). Catalysed by nicotinate phosphoribosyltransferase: Naprt (110829002).
Nicotinate D-ribonucleotide <=> Nicotinate D-ribonucleoside. Nicotinate D-ribonucleotide + H2O <=> Nicotinate D-ribonucleoside + Orthophosphate (R03346, EC 3.1.3.5). Catalysed by 5'-nucleotidase: 110830860, Nt5b; 5'-nucleotidase: 110841285.
Nicotinate D-ribonucleoside <=> Nicotinate. Nicotinate D-ribonucleoside + Orthophosphate <=> Nicotinate + alpha-D-Ribose 1-phosphate + H+ (R02295, EC 2.4.2.1). Catalysed by purine-nucleoside phosphorylase: 110834494.
Nicotinate D-ribonucleotide <=> Nicotinate D-ribonucleoside. Nicotinate D-ribonucleotide + ADP <=> Nicotinate D-ribonucleoside + ATP (R03347, EC 2.7.1.173). Catalysed by nicotinamide/nicotinate riboside kinase: 110836048.
NAD+ <=> Nicotinamide. NAD+ + H2O <=> Nicotinamide + ADP-ribose (R00102, EC 3.2.2.6). Catalysed by NAD(+) hydrolase SARM1: Sarm (110840816).
NAD+ <=> NADP+. ATP + NAD+ <=> ADP + NADP+ (R00104, EC 2.7.1.23). Catalysed by NAD+ kinase: 110827269, 110827276, Nadk2 (110831580).
NAD+ <=> Nicotinamide. NAD+ + Histone N6-acetyl-L-lysine + H2O <=> Nicotinamide + Histone-L-lysine + O-Acetyl-ADP-ribose + H+ (R10633, EC 2.3.1.286). Catalysed by NAD-dependent protein deacetylase sirtuin 1: Sirt1 (110838057); NAD-dependent protein deacetylase sirtuin 2: Sirt2 (110840477); NAD-dependent protein deacetylase sirtuin 3: 110830717; NAD-dependent protein deacetylase/lipoamidase sirtuin 4: Sirt4 (110832747); NAD-dependent protein deacetylase sirtuin 5: 110827176; NAD-dependent protein deacetylase sirtuin 6: Sirt6 (110830967); NAD-dependent protein deacetylase sirtuin 7: Sirt7 (110837609).
NAD+ <=> Nicotinamide. NAD+ + Protein N6-acetyl-L-lysine + H2O <=> Nicotinamide + Protein lysine + O-Acetyl-ADP-ribose + H+ (R10634, EC 2.3.1.286). Catalysed by NAD-dependent protein deacetylase sirtuin 1: Sirt1; NAD-dependent protein deacetylase sirtuin 2: Sirt2; NAD-dependent protein deacetylase sirtuin 3: 110830717; NAD-dependent protein deacetylase/lipoamidase sirtuin 4: Sirt4; NAD-dependent protein deacetylase sirtuin 5: 110827176; NAD-dependent protein deacetylase sirtuin 6: Sirt6; NAD-dependent protein deacetylase sirtuin 7: Sirt7.
NAD+ <=> NADP+. NADPH + NAD+ + H+ <=> NADP+ + NADH + H+ (R13176, EC 7.1.1.1). Catalysed by proton-translocating NAD(P)+ transhydrogenase: 110834845.
dGDP <=> dGTP. dGTP + Pyruvate <=> dGDP + Phosphoenolpyruvate (R01858, EC 2.7.1.40). Catalysed by pyruvate kinase: 110829942.
dGDP <=> dGMP. ATP + dGMP <=> ADP + dGDP (R02090, EC 2.7.4.8). Catalysed by guanylate kinase: 110839571.
dCDP <=> dCMP. ATP + dCMP <=> ADP + dCDP (R01665, EC 2.7.4.14). Catalysed by UMP-CMP kinase: Cmpk; UMP-CMP kinase 2, mitochondrial: 110830306.
Links Enzyme N6-(lipoyl)lysine + 4-Methyl-2-oxopentanoate and [Dihydrolipoyllysine-residue (2-methylpropanoyl)transferase] S-(3-methylbutanoyl)dihydrolipoyllysine. 4-Methyl-2-oxopentanoate + Enzyme N6-(lipoyl)lysine <=> [Dihydrolipoyllysine-residue (2-methylpropanoyl)transferase] S-(3-methylbutanoyl)dihydrolipoyllysine + CO2 (R01702, EC 1.2.4.4). Catalysed by 2-oxoisovalerate dehydrogenase E1 component subunit alpha: BckdhA; 2-oxoisovalerate dehydrogenase E1 component subunit beta: BckdhB.
L-Arginine <=> N(omega)-Hydroxyarginine. L-Arginine + Oxygen + NADPH + H+ <=> N(omega)-Hydroxyarginine + NADP+ + H2O (R00558, EC 1.14.13.39). Catalysed by nitric-oxide synthase, brain: Nos (110828058).
N(omega)-Hydroxyarginine <=> Nitric oxide. NADPH + 2 N(omega)-Hydroxyarginine + 2 Oxygen + H+ <=> NADP+ + 2 Nitric oxide + 2 L-Citrulline + 2 H2O (R00111, EC 1.14.13.39). Catalysed by nitric-oxide synthase, brain: Nos.
4-Aminobutanoate <=> Homocarnosine. Homocarnosine + H2O <=> 4-Aminobutanoate + L-Histidine (R01992, EC 3.4.13.18). Catalysed by cytosolic nonspecific dipeptidase: Cndp2.
D-Arginine <=> 5-Guanidino-2-oxopentanoate. D-Arginine + H2O + Oxygen <=> 5-Guanidino-2-oxopentanoate + Ammonia + Hydrogen peroxide (R02923, EC 1.4.3.3). Catalysed by D-amino-acid oxidase: Daao2.
L-Citrulline <=> L-Arginine. 2 L-Arginine + 4 Oxygen + 3 NADPH + 3 H+ <=> 2 Nitric oxide + 2 L-Citrulline + 3 NADP+ + 4 H2O (R00557, EC 1.14.13.39). Catalysed by nitric-oxide synthase, brain: Nos.
Pyridoxal phosphate <=> Pyridoxamine phosphate. Pyridoxamine phosphate + H2O + Oxygen <=> Pyridoxal phosphate + Ammonia + Hydrogen peroxide (R00277, EC 1.4.3.5). Catalysed by pyridoxamine 5'-phosphate oxidase: 110840086.
Pyridoxamine phosphate <=> Pyridoxamine. ATP + Pyridoxamine <=> ADP + Pyridoxamine phosphate (R02493, EC 2.7.1.35). Catalysed by pyridoxine kinase: Pdxk.
D-Gluconic acid <=> D-Glucono-1,5-lactone. D-Glucono-1,5-lactone + H2O <=> D-Gluconic acid (R01519, EC 3.1.1.17). Catalysed by gluconolactonase: 110832073, 110832074, 110840862.
D-Glucono-1,5-lactone <=> D-Glucose. D-Glucose + Quinone <=> D-Glucono-1,5-lactone + Hydroquinone (R00305, EC 1.1.5.9). Catalysed by glucose 1-dehydrogenase (FAD, quinone): 110828753, Gld (110832325), 110832738, 110836504, 110837956.
Tryptamine <=> Indole-3-acetaldehyde. Tryptamine + H2O + Oxygen <=> Indole-3-acetaldehyde + Ammonia + Hydrogen peroxide (R02173, EC 1.4.3.4). Catalysed by monoamine oxidase: 110831984, shps.
Androstenedione <=> 5alpha-Androstane-3,17-dione. 5alpha-Androstane-3,17-dione + NADP+ <=> Androstenedione + NADPH + H+ (R10242, EC 1.3.1.22). Catalysed by 3-oxo-5-alpha-steroid 4-dehydrogenase 3 / polyprenol reductase: 110834339.
Androsterone <=> Androsterone glucuronide. Androsterone + UDP-glucuronate <=> Androsterone glucuronide + UDP (R02478, EC 2.4.1.17). Catalysed by glucuronosyltransferase: 110826506, 110828730, 110828731, 110828732, 110828733, 110828736, 110828749, 110829084, 110829089, 110836234, 110838720, 110840274, 110840275, 110841222.
Estrone <=> Estradiol-17beta. Estradiol-17beta + NAD+ <=> Estrone + NADH + H+ (R02352, EC 1.1.1.62). Catalysed by 17beta-estradiol 17-dehydrogenase / very-long-chain 3-oxoacyl-CoA reductase: 110831156, spidey (110833461); 17beta-estradiol 17-dehydrogenase / 3alpha(17beta)-hydroxysteroid dehydrogenase (NAD+) / 3-oxoacyl-[acyl-carrier protein] reductase alpha subunit: 110831560.
Testosterone <=> Androstenediol. Testosterone + H+ + NADH <=> Androstenediol + NAD+ (R02499, EC 1.1.1.145, 5.3.3.1). Catalysed by 3beta-hydroxy-Delta5-steroid dehydrogenase / steroid Delta-isomerase: 110831195.
Estriol <=> 16alpha-Hydroxyestrone. Estriol + NAD+ <=> 16alpha-Hydroxyestrone + NADH + H+ (R04681, EC 1.1.1.62). Catalysed by 17beta-estradiol 17-dehydrogenase / very-long-chain 3-oxoacyl-CoA reductase: 110831156, spidey; 17beta-estradiol 17-dehydrogenase / 3alpha(17beta)-hydroxysteroid dehydrogenase (NAD+) / 3-oxoacyl-[acyl-carrier protein] reductase alpha subunit: 110831560.
Estriol <=> 16alpha-Hydroxyestrone. Estriol + NADP+ <=> 16alpha-Hydroxyestrone + NADPH + H+ (R04682, EC 1.1.1.62). Catalysed by 17beta-estradiol 17-dehydrogenase / very-long-chain 3-oxoacyl-CoA reductase: 110831156, spidey; 17beta-estradiol 17-dehydrogenase / 3alpha(17beta)-hydroxysteroid dehydrogenase (NAD+) / 3-oxoacyl-[acyl-carrier protein] reductase alpha subunit: 110831560.
Estrone <=> Estradiol-17beta. Estradiol-17beta + NADP+ <=> Estrone + NADPH + H+ (R02353, EC 1.1.1.62). Catalysed by 17beta-estradiol 17-dehydrogenase / very-long-chain 3-oxoacyl-CoA reductase: 110831156, spidey; 17beta-estradiol 17-dehydrogenase / 3alpha(17beta)-hydroxysteroid dehydrogenase (NAD+) / 3-oxoacyl-[acyl-carrier protein] reductase alpha subunit: 110831560.
Thymine <=> Thymidine. Thymidine + Orthophosphate <=> Thymine + 2-Deoxy-D-ribose 1-phosphate (R01570, EC 2.4.2.4). Catalysed by thymidine phosphorylase: 110840090.
Thymidine <=> dTMP. ATP + Thymidine <=> ADP + dTMP (R01567, EC 2.7.1.145, 2.7.1.21). Catalysed by thymidine kinase: 110837647; deoxynucleoside kinase: dnk, 110835653.
Thymidine <=> dTMP. dTMP + H2O <=> Thymidine + Orthophosphate (R01569, EC 3.1.3.5, 3.1.3.89). Catalysed by 5'-nucleotidase: 110830860, Nt5b; 5'-deoxynucleotidase: 110833993; 5'-nucleotidase: 110841285.
Biotin <=> Biotinyl-5'-AMP. ATP + Biotin <=> Diphosphate + Biotinyl-5'-AMP (R01074, EC 6.3.4.10, 6.3.4.11, 6.3.4.15, 6.3.4.9). Catalysed by biotin---protein ligase: Hcs (110833334).
Biotinyl-5'-AMP <=> Holo-[carboxylase]. Biotinyl-5'-AMP + Apo-[carboxylase] <=> AMP + Holo-[carboxylase] (R05145, EC 6.3.4.10, 6.3.4.11, 6.3.4.15, 6.3.4.9). Catalysed by biotin---protein ligase: Hcs.
HCO3- <=> CO2. HCO3- + H+ <=> CO2 + H2O (R10092, EC 4.2.1.1). Catalysed by carbonic anhydrase: 110828354, 110828355, 110829548, 110835692, CAH1 (110838595), 110839404; carbonic anhydrase: CAHbeta (110836869).
Starch <=> Dextrin. Starch <=> Dextrin + Maltose (R02112, EC 3.2.1.1). Catalysed by alpha-amylase: 110831166, Amyrel (110837986).
Maltodextrin <=> Maltose. Maltodextrin + H2O <=> Maltose (R11262, EC 3.2.1.1). Catalysed by alpha-amylase: 110831166, Amyrel.
Maltose <=> D-Glucose. Maltose + H2O <=> 2 D-Glucose (R00028, EC 3.2.1.20). Catalysed by alpha-glucosidase: 110832399, 110840723; lysosomal alpha-glucosidase: 110834052, 110836715.
S-Adenosyl-L-homocysteine <=> S-Adenosyl-L-methionine. S-Adenosyl-L-methionine + Glycine <=> S-Adenosyl-L-homocysteine + Sarcosine (R00367, EC 2.1.1.20). Catalysed by glycine N-methyltransferase: Gnmt (110837685).
6-Pyruvoyltetrahydropterin <=> 6-Lactoyl-5,6,7,8-tetrahydropterin. 6-Lactoyl-5,6,7,8-tetrahydropterin + NADP+ <=> 6-Pyruvoyltetrahydropterin + NADPH + H+ (R04285, EC 1.1.1.184, 1.1.1.21). Catalysed by aldehyde reductase: 110828519, 110840010; carbonyl reductase 1: 110840714.
6-Lactoyl-5,6,7,8-tetrahydropterin <=> Tetrahydrobiopterin. Tetrahydrobiopterin + NADP+ <=> 6-Lactoyl-5,6,7,8-tetrahydropterin + NADPH + H+ (R01813, EC 1.1.1.153). Catalysed by sepiapterin reductase: 110832491.
Tetrahydrobiopterin <=> Dihydrobiopterin. Dihydrobiopterin + NADH + H+ <=> Tetrahydrobiopterin + NAD+ (R01793, EC 1.5.1.34). Catalysed by dihydropteridine reductase: Dhpr (110839340).
7,8-Dihydrobiopterin <=> Sepiapterin. 7,8-Dihydrobiopterin + NADP+ <=> Sepiapterin + NADPH + H+ (R02975, EC 1.1.1.153, 1.1.1.184). Catalysed by sepiapterin reductase: 110832491; carbonyl reductase 1: 110840714.
Tetrahydrobiopterin <=> Dihydrobiopterin. Dihydrobiopterin + NADPH + H+ <=> Tetrahydrobiopterin + NADP+ (R01794, EC 1.5.1.34). Catalysed by dihydropteridine reductase: Dhpr.
Tetrahydrobiopterin <=> 4a-Hydroxytetrahydrobiopterin. L-Phenylalanine + Tetrahydrobiopterin + Oxygen <=> L-Tyrosine + 4a-Hydroxytetrahydrobiopterin (R07211, EC 1.14.16.1). Catalysed by phenylalanine-4-hydroxylase: Hn.
4a-Hydroxytetrahydrobiopterin <=> Dihydrobiopterin. 4a-Hydroxytetrahydrobiopterin <=> Dihydrobiopterin + H2O (R04734, EC 4.2.1.96). Catalysed by 4a-hydroxytetrahydrobiopterin dehydratase: Pcd (110841389).
Tetrahydrobiopterin <=> 4a-Hydroxytetrahydrobiopterin. L-Tyrosine + Tetrahydrobiopterin + Oxygen <=> 3,4-Dihydroxy-L-phenylalanine + 4a-Hydroxytetrahydrobiopterin (R07212, EC 1.14.16.2). Catalysed by tyrosine 3-monooxygenase: ple.
Tetrahydrobiopterin <=> 4a-Hydroxytetrahydrobiopterin. L-Tryptophan + Tetrahydrobiopterin + Oxygen <=> 5-Hydroxy-L-tryptophan + 4a-Hydroxytetrahydrobiopterin (R07213, EC 1.14.16.4). Catalysed by tryptophan 5-monooxygenase: Trhn.
Tetrahydrobiopterin <=> 6-(1'-Hydroxy-2'-oxopropyl)-tetrahydropterin. Tetrahydrobiopterin + NADP+ <=> 6-(1'-Hydroxy-2'-oxopropyl)-tetrahydropterin + NADPH + H+ (R11764, EC 1.1.1.21). Catalysed by aldehyde reductase: 110828519, 110840010.
6-(1'-Hydroxy-2'-oxopropyl)-tetrahydropterin <=> 6-Pyruvoyltetrahydropterin. 6-(1'-Hydroxy-2'-oxopropyl)-tetrahydropterin + NADP+ <=> 6-Pyruvoyltetrahydropterin + NADPH + H+ (R11763, EC 1.1.1.153). Catalysed by sepiapterin reductase: 110832491.
Tetrahydrobiopterin <=> 7,8-Dihydrobiopterin. Tetrahydrobiopterin + NADP+ <=> 7,8-Dihydrobiopterin + NADPH + H+ (R11765, EC 1.5.1.3). Catalysed by dihydrofolate reductase: 110828381, Dhfr.
N-Acetylneuraminate <=> N-Acetyl-D-mannosamine. N-Acetylneuraminate <=> N-Acetyl-D-mannosamine + Pyruvate (R01811, EC 4.1.3.3). Catalysed by N-acetylneuraminate lyase: 110829734.
Tyramine <=> 4-Hydroxyphenylacetaldehyde. Tyramine + H2O + Oxygen <=> 4-Hydroxyphenylacetaldehyde + Ammonia + Hydrogen peroxide (R02382, EC 1.4.3.4). Catalysed by monoamine oxidase: 110831984, shps.
Very-long-chain acyl-CoA <=> Very-long-chain trans-2,3-dehydroacyl-CoA. Very-long-chain acyl-CoA + NADP+ <=> Very-long-chain trans-2,3-dehydroacyl-CoA + NADPH + H+ (R10828, EC 1.3.1.93). Catalysed by very-long-chain enoyl-CoA reductase: Sc2 (110835131).
Sphinganine <=> Sphinganine 1-phosphate. ATP + Sphinganine <=> ADP + Sphinganine 1-phosphate (R02976, EC 2.7.1.91). Catalysed by sphingosine kinase: 110833981.
Sphinganine 1-phosphate <=> Ethanolamine phosphate. Sphinganine 1-phosphate <=> Ethanolamine phosphate + Hexadecanal (R02464, EC 4.1.2.27). Catalysed by sphinganine-1-phosphate aldolase: Sply.
Ethanolamine phosphate <=> Acetaldehyde. Ethanolamine phosphate + H2O <=> Acetaldehyde + Ammonia + Orthophosphate (R00748, EC 4.2.3.2). Catalysed by ethanolamine-phosphate phospho-lyase: 110838756.
Sphinganine <=> Dihydroceramide. Dihydroceramide + H2O <=> Fatty acid + Sphinganine (R06518, EC 3.5.1.23). Catalysed by neutral ceramidase: CDase.
Sphinganine <=> Sphinganine 1-phosphate. Sphinganine 1-phosphate + H2O <=> Sphinganine + Orthophosphate (R06520, EC 3.1.3.4). Catalysed by phospholipid phosphatase: 110831444, wun; sphingosine-1-phosphate phosphatase 1: 110832290.
Phytosphingosine <=> Phytoceramide. Phytoceramide + H2O <=> Fatty acid + Phytosphingosine (R06528, EC 3.5.1.23). Catalysed by neutral ceramidase: CDase.
N-Acylsphingosine <=> Ceramide 1-phosphate. ATP + N-Acylsphingosine <=> ADP + Ceramide 1-phosphate (R01495, EC 2.7.1.138). Catalysed by ceramide kinase: Cerk (110833010).
N-Acylsphingosine <=> Sphingosine. Acyl-CoA + Sphingosine <=> CoA + N-Acylsphingosine (R01496, EC 2.3.1.291). Catalysed by sphingoid base N-palmitoyltransferase: schlank.
Sphingosine <=> Sphingosine 1-phosphate. Sphingosine 1-phosphate + H2O <=> Sphingosine + Orthophosphate (R06521, EC 3.1.3.4). Catalysed by phospholipid phosphatase: 110831444, wun; sphingosine-1-phosphate phosphatase 1: 110832290.
N-Acylsphingosine <=> Glucosylceramide. Glucosylceramide + H2O <=> D-Glucose + N-Acylsphingosine (R01498, EC 3.2.1.45). Catalysed by glucosylceramidase: 110832839, 110832867, Gba1b (110837854).
N-Acylsphingosine <=> Sphingomyelin. Sphingomyelin + H2O <=> N-Acylsphingosine + Choline phosphate (R02541, EC 3.1.4.12). Catalysed by sphingomyelin phosphodiesterase: 110835402, 110838431; sphingomyelin phosphodiesterase 2: nSMase (110840094); sphingomyelin phosphodiesterase 4: 110827454.
N-Acylsphingosine <=> Ceramide 1-phosphate. Ceramide 1-phosphate + H2O <=> N-Acylsphingosine + Orthophosphate (R06522, EC 3.1.3.4). Catalysed by phospholipid phosphatase: 110831444, wun; sphingosine-1-phosphate phosphatase 1: 110832290.
N-Acylsphingosine <=> Sphingomyelin. N-Acylsphingosine + Phosphatidylcholine <=> Sphingomyelin + 1,2-Diacyl-sn-glycerol (R08969, EC 2.7.8.27). Catalysed by sphingomyelin synthase / ceramide phosphoethanolamine synthase / phosphatidylethanolamine phospholipase C: 110838759.
S-(Hydroxymethyl)glutathione <=> S-Formylglutathione. S-(Hydroxymethyl)glutathione + NAD+ <=> S-Formylglutathione + NADH + H+ (R06983, EC 1.1.1.284). Catalysed by S-(hydroxymethyl)glutathione dehydrogenase / alcohol dehydrogenase: Fdh.
S-Formylglutathione <=> Formate. S-Formylglutathione + H2O <=> Formate + Glutathione (R00527, EC 3.1.2.12). Catalysed by S-formylglutathione hydrolase: 110839121.
(GlcNAc)2 (Man)5 (Asn)1 <=> (GlcNAc)3 (Man)5 (Asn)1. UDP-N-acetyl-D-glucosamine + G00012 <=> UDP + G00013 (R05983, EC 2.4.1.101). Catalysed by alpha-1,3-mannosyl-glycoprotein beta-1,2-N-acetylglucosaminyltransferase: Mgat1 (110836147).
Molybdoenzyme molybdenum cofactor <=> Thio-molybdenum cofactor. Molybdoenzyme molybdenum cofactor + L-Cysteine + Reduced acceptor + H+ <=> Thio-molybdenum cofactor + L-Alanine + H2O + Acceptor (R11583, EC 2.8.1.9). Catalysed by molybdenum cofactor sulfurtransferase: mal (110840571).
Dopamine <=> 3,4-Dihydroxyphenylacetaldehyde. Dopamine + H2O + Oxygen <=> 3,4-Dihydroxyphenylacetaldehyde + Ammonia + Hydrogen peroxide (R04300, EC 1.4.3.4). Catalysed by monoamine oxidase: 110831984, shps.
3-Methoxytyramine <=> 3-Methoxy-4-hydroxyphenylacetaldehyde. 3-Methoxytyramine + H2O + Oxygen <=> 3-Methoxy-4-hydroxyphenylacetaldehyde + Hydrogen peroxide + Ammonia (R04890, EC 1.4.3.4). Catalysed by monoamine oxidase: 110831984, shps.
gamma-L-Glutamyl-L-cysteine <=> 5-Oxoproline + L-Cysteine (R02743, EC 4.3.2.9). Catalysed by gamma-glutamylcyclotransferase: 110832632.
5-Oxoproline <=> L-Glutamate. ATP + 5-Oxoproline + 2 H2O <=> ADP + Orthophosphate + L-Glutamate (R00251, EC 3.5.2.9). Catalysed by 5-oxoprolinase (ATP-hydrolysing): 110828027.
Propanoate <=> Propanoyl-CoA. ATP + Propanoate + CoA <=> AMP + Diphosphate + Propanoyl-CoA (R00925, EC 6.2.1.1, 6.2.1.17). Catalysed by acetyl-CoA synthetase: AcCoAS; propionyl-CoA synthetase: 110841476.
D-Tagatose 6-phosphate <=> D-Tagatose 1,6-bisphosphate. D-Tagatose 6-phosphate + ATP <=> D-Tagatose 1,6-bisphosphate + ADP (R03236, EC 2.7.1.11). Catalysed by 6-phosphofructokinase 1: Pfk.
D-Tagatose 6-phosphate <=> D-Tagatose 1,6-bisphosphate. CTP + D-Tagatose 6-phosphate <=> CDP + D-Tagatose 1,6-bisphosphate (R03237, EC 2.7.1.11). Catalysed by 6-phosphofructokinase 1: Pfk.
D-Tagatose 6-phosphate <=> D-Tagatose 1,6-bisphosphate. UTP + D-Tagatose 6-phosphate <=> UDP + D-Tagatose 1,6-bisphosphate (R03238, EC 2.7.1.11). Catalysed by 6-phosphofructokinase 1: Pfk.
D-Tagatose 6-phosphate <=> D-Tagatose 1,6-bisphosphate. ITP + D-Tagatose 6-phosphate <=> IDP + D-Tagatose 1,6-bisphosphate (R03239, EC 2.7.1.11). Catalysed by 6-phosphofructokinase 1: Pfk.
D-myo-Inositol 1,4,5-trisphosphate <=> 1D-myo-Inositol 1,4-bisphosphate. D-myo-Inositol 1,4,5-trisphosphate + H2O <=> 1D-myo-Inositol 1,4-bisphosphate + Orthophosphate (R03394, EC 3.1.3.56). Catalysed by inositol polyphosphate 5-phosphatase INPP5A: 5PtaseI; inositol polyphosphate 5-phosphatase INPP5J/K: 110840295.
1D-myo-Inositol 1,4-bisphosphate <=> myo-Inositol 4-phosphate. 1D-myo-Inositol 1,4-bisphosphate + H2O <=> myo-Inositol 4-phosphate + Orthophosphate (R03393, EC 3.1.3.57). Catalysed by inositol polyphosphate 1-phosphatase: Ipp.
myo-Inositol 4-phosphate <=> myo-Inositol. myo-Inositol 4-phosphate + H2O <=> myo-Inositol + Orthophosphate (R01186, EC 3.1.3.25). Catalysed by myo-inositol-1(or 4)-monophosphatase: 110828473, 110841441.
D-myo-Inositol 1,4,5-trisphosphate <=> 1D-myo-Inositol 1,3,4,5-tetrakisphosphate. 1D-myo-Inositol 1,3,4,5-tetrakisphosphate + H2O <=> D-myo-Inositol 1,4,5-trisphosphate + Orthophosphate (R03434, EC 3.1.3.62). Catalysed by multiple inositol-polyphosphate phosphatase / 2,3-bisphosphoglycerate 3-phosphatase: 110827468, 110830259, 110830260, 110830261, 110830262.
1D-myo-Inositol 1,3,4,5-tetrakisphosphate <=> 1D-myo-Inositol 1,3,4-trisphosphate. ATP + 1D-myo-Inositol 1,3,4-trisphosphate <=> ADP + 1D-myo-Inositol 1,3,4,5-tetrakisphosphate (R03428, EC 2.7.1.159). Catalysed by inositol-1,3,4-trisphosphate 5/6-kinase / inositol-tetrakisphosphate 1-kinase: 110837839.
D-myo-Inositol 1,4,5-trisphosphate <=> 1D-myo-Inositol 1,4,5,6-tetrakisphosphate. ATP + D-myo-Inositol 1,4,5-trisphosphate <=> ADP + 1D-myo-Inositol 1,4,5,6-tetrakisphosphate (R05800, EC 2.7.1.151). Catalysed by inositol-polyphosphate multikinase: Ipk2.
1D-myo-Inositol 1,4,5,6-tetrakisphosphate <=> 1D-myo-Inositol 1,3,4,5,6-pentakisphosphate. ATP + 1D-myo-Inositol 1,4,5,6-tetrakisphosphate <=> ADP + 1D-myo-Inositol 1,3,4,5,6-pentakisphosphate (R05801, EC 2.7.1.151). Catalysed by inositol-polyphosphate multikinase: Ipk2.
4-Aminobutyraldehyde <=> 4-Aminobutanoate. 4-Aminobutyraldehyde + NADP+ + H2O <=> 4-Aminobutanoate + NADPH + H+ (R01986, EC 1.2.1.3). Catalysed by aldehyde dehydrogenase (NAD+): 110826585, Aldh, 110838041, 110838054; aldehyde dehydrogenase family 7 member A1: Aldh7A1.
4-Aminobutyraldehyde <=> 4-Aminobutanoate. 4-Aminobutyraldehyde + NAD+ + H2O <=> 4-Aminobutanoate + NADH + H+ (R02549, EC 1.2.1.3). Catalysed by aldehyde dehydrogenase (NAD+): 110826585, Aldh, 110838041, 110838054; aldehyde dehydrogenase family 7 member A1: Aldh7A1.
Putrescine <=> N-Acetylputrescine. Acetyl-CoA + Putrescine <=> CoA + N-Acetylputrescine (R01154, EC 2.3.1.57). Catalysed by diamine N-acetyltransferase: 110831962.
Spermidine <=> Spermine. S-Adenosylmethioninamine + Spermidine <=> 5'-Methylthioadenosine + Spermine (R02869, EC 2.5.1.22). Catalysed by spermine synthase: Sms (110837290).
5-Hydroxy-N-formylkynurenine <=> 5-Hydroxykynurenine. 5-Hydroxy-N-formylkynurenine + H2O <=> 5-Hydroxykynurenine + Formate (R04911, EC 3.5.1.9). Catalysed by arylformamidase: KFase.
L-Noradrenaline <=> 3,4-Dihydroxymandelaldehyde. L-Noradrenaline + H2O + Oxygen <=> 3,4-Dihydroxymandelaldehyde + Ammonia + Hydrogen peroxide (R02532, EC 1.4.3.4). Catalysed by monoamine oxidase: 110831984, shps.
3,4-Dihydroxymandelaldehyde <=> L-Adrenaline. L-Adrenaline + H2O + Oxygen <=> 3,4-Dihydroxymandelaldehyde + Methylamine + Hydrogen peroxide (R02919, EC 1.4.3.4). Catalysed by monoamine oxidase: 110831984, shps.
L-Metanephrine <=> 3-Methoxy-4-hydroxyphenylglycolaldehyde. L-Metanephrine + H2O + Oxygen <=> 3-Methoxy-4-hydroxyphenylglycolaldehyde + Hydrogen peroxide + Methylamine (R04894, EC 1.4.3.4). Catalysed by monoamine oxidase: 110831984, shps.
3,4-Dihydroxymandelaldehyde <=> 3,4-Dihydroxyphenylethyleneglycol. 3,4-Dihydroxyphenylethyleneglycol + NAD+ <=> 3,4-Dihydroxymandelaldehyde + NADH + H+ (R04880, EC 1.1.1.1). Catalysed by S-(hydroxymethyl)glutathione dehydrogenase / alcohol dehydrogenase: Fdh.
L-Normetanephrine <=> 3-Methoxy-4-hydroxyphenylglycolaldehyde. L-Normetanephrine + H2O + Oxygen <=> 3-Methoxy-4-hydroxyphenylglycolaldehyde + Ammonia + Hydrogen peroxide (R04893, EC 1.4.3.4). Catalysed by monoamine oxidase: 110831984, shps.
L-Glutamate 5-semialdehyde <=> L-Glutamate. L-Glutamate 5-semialdehyde + NAD+ + H2O <=> L-Glutamate + NADH + H+ (R00245, EC 1.2.1.88). Catalysed by 1-pyrroline-5-carboxylate dehydrogenase: P5CDh1.

Name of this pathway: Metabolic pathways - Zootermopsis nevadensis (dampwood termite)
KEGG pathway zne01100
